# Phosphatidylcholine Biosynthesis PC(22:0/20:2(11Z,14Z)) (PW168294)

Organism: Rattus norvegicus
Category: Metabolic
Propagated by homology from PW015680

## Description
Phosphatidylcholines (PC) are a class of phospholipids that incorporate a phosphocholine headgroup into a diacylglycerol backbone. They are the most abundant phospholipid in eukaryotic cell membranes and has both structural and signalling roles. In eukaryotes, there exist two phosphatidylcholine biosynthesis pathways: the Kennedy pathway and the methylation pathway. The Kennedy pathway begins with the direct phosphorylation of free choline into phosphocholine followed by conversion into CDP-choline and subsequently phosphatidylcholine. It is the major synthesis route in animals. The methylation pathway involves the 3 successive methylations of phosphatidylethanolamine to form phosphatidylcholine. The first reaction of the Kennedy pathway involves the cytosol-localized enzyme choline/ethanolamine kinase catalyzing the conversion of choline into phosphocholine. Second, choline-phosphate cytidylyltransferase, localized to the endoplasmic reticulum membrane, catalyzes the conversion of phosphocholine to CDP-choline. Last, choline/ethanolaminephosphotransferase catalyzes phosphatidylcholine biosynthesis from CDP-choline. It requires either magnesium or manganese ions as cofactors. A parallel Kennedy pathway forms phosphatidylethanolamine from ethanolamine - the only difference being a different enzyme, ethanolamine-phosphate cytidylyltransferase, catalyzing the second step. Phosphatidylethanolamine is also synthesized from phosphatidylserine in the mitochondrial membrane by phosphatidylserine decarboxylase. Phosphatidylethanolamine funnels into the methylation pathway in which phosphatidylethanolamine N-methyltransferase (PEMT) then catalyzes three sequential N-methylation steps to convert phosphatidylethanolamine to phosphatidylcholine. PEMT uses S-adenosyl-L-methionine as a methyl donor.

## Proteins
Ethanolamine-phosphate cytidylyltransferase (Pcyt2, Q6AZ30); Ethanolamine-phosphate cytidylyltransferase (Pcyt2, O88637); Phosphatidylethanolamine N-methyltransferase (Pemt, Q08388); Phosphatidylethanolamine N-methyltransferase (Pemt, Q5BK89); Choline-phosphate cytidylyltransferase; Choline/ethanolamine kinase; Choline/EthanolaminePhosphoTransferase

## Genes in the diagram
Pcyt1b, Etnk2, Selenoi, Pisd

## Metabolites
Adenosine diphosphate; Adenosine triphosphate; Carbon dioxide; CDP-Choline; CDP-ethanolamine; Choline; Cytidine monophosphate; Cytidine triphosphate; DG(22:0/20:2(11Z,14Z)/0:0); Ethanolamine; Hydrogen Ion; O-Phosphoethanolamine; PC(22:0/20:2(11Z,14Z)); PE(22:0/20:2(11Z,14Z)); PE-NMe(22:0/20:2(11Z,14Z)); PE-NMe2(22:0/20:2(11Z,14Z)); Phosphorylcholine; PS(22:0/20:2(11Z,14Z)); Pyrophosphate; S-Adenosylhomocysteine; S-Adenosylmethionine

## Reactions among these elements
1. Ethanolamine + Adenosine triphosphate => O-Phosphoethanolamine + Adenosine diphosphate + Hydrogen Ion; enzyme: Choline/ethanolamine kinase (Chka)
2. Cytidine triphosphate + O-Phosphoethanolamine => Pyrophosphate + CDP-ethanolamine; enzyme: Ethanolamine-phosphate cytidylyltransferase (Pcyt2)
3. CDP-ethanolamine + DG(22:0/20:2(11Z,14Z)/0:0) => Cytidine monophosphate + PE(22:0/20:2(11Z,14Z)); enzyme: Choline/ethanolaminephosphotransferase
4. S-Adenosylmethionine + PE(22:0/20:2(11Z,14Z)) => S-Adenosylhomocysteine + PE-NMe(22:0/20:2(11Z,14Z)); enzyme: Phosphatidylethanolamine N-methyltransferase
5. PE-NMe(22:0/20:2(11Z,14Z)) + S-Adenosylmethionine => PE-NMe2(22:0/20:2(11Z,14Z)) + S-Adenosylhomocysteine; enzyme: Phosphatidylethanolamine N-methyltransferase
6. S-Adenosylmethionine + PE-NMe2(22:0/20:2(11Z,14Z)) => S-Adenosylhomocysteine + PC(22:0/20:2(11Z,14Z)); enzyme: Phosphatidylethanolamine N-methyltransferase
7. Choline + Adenosine triphosphate => Phosphorylcholine + Adenosine diphosphate; enzyme: Choline/ethanolamine kinase (Chka)
8. Phosphorylcholine + Cytidine triphosphate + Hydrogen Ion => CDP-Choline + Pyrophosphate; enzyme: Choline-phosphate cytidylyltransferase (Pcyt1a)
9. CDP-Choline + DG(22:0/20:2(11Z,14Z)/0:0) => Cytidine monophosphate + Hydrogen Ion + PC(22:0/20:2(11Z,14Z)); enzyme: Choline/ethanolaminephosphotransferase
10. Phosphorylcholine => CDP-Choline; enzyme: Choline-phosphate cytidylyltransferase A (Pcyt2)
11. PS(22:0/20:2(11Z,14Z)) => PE(22:0/20:2(11Z,14Z)) + Carbon dioxide; enzyme: Phosphatidylserine decarboxylase